YT_bin_37_pep (JianfengLiu1/Biohydrogen_GEMs_iMeta): genome-scale metabolic model of an organism or community that the file does not name
File YT_bin_37_pep.xml in the GitHub repository JianfengLiu1/Biohydrogen_GEMs_iMeta.

The model has 893 reactions, 622 metabolites and 354 genes. Metabolites by compartment: cytosol 437, extracellular space 131, periplasm 54.
The model file names no subsystems; reactions are grouped by the subsystem or pathway that their identifiers have in BiGG, VMH, KEGG or MetaCyc, so a group may be only a fragment of its pathway.

Subsystems (reactions, genes):
- Reactions with no subsystem: 134, 4
- Transport: 78, 73
- Nucleotide Salvage Pathway: 73, 37
- Alternate Carbon Metabolism: 62, 46
- Cofactor and Prosthetic Group Biosynthesis: 42, 19
- Transport, Inner Membrane: 36, 41
- Nucleotide Metabolism: 31, 5
- Transport, Outer Membrane Porin: 27, 0
- Transport, extracellular: 23, 9
- Glycolysis / Gluconeogenesis: 19, 26
- Cell Envelope Biosynthesis: 17, 11
- Methionine Metabolism: 16, 9
- Pyrimidine metabolism: 16, 3
- Purine and Pyrimidine Biosynthesis: 12, 13
- Arginine and proline metabolism: 12, 7
- Amino Acid Metabolism: 12, 2
- Pentose phosphate pathway: 12, 14
- ATP-driven transport: 11, 11
- Pyruvate metabolism: 10, 9
- Glycerophospholipid metabolism: 10, 4
- Inorganic Ion Transport and Metabolism: 10, 5
- Threonine and Lysine Metabolism: 9, 5
- Purine metabolism: 8, 4
- Cofactor and Prosthetic Group Metabolism: 8, 6
- Tyrosine, Tryptophan, and Phenylalanine Metabolism: 8, 4
- Glycine and Serine Metabolism: 8, 10
- Murein Biosynthesis: 8, 3
- Metabolite Repair: 8, 2
- Butanoate metabolism: 7, 4
- Alanine and Aspartate Metabolism: 7, 9
- Histidine metabolism: 7, 4
- Oxidative Phosphorylation: 7, 5
- Fructose and mannose metabolism: 6, 6
- Murein Recycling: 6, 1
- Folate Metabolism: 6, 7
- Galactose metabolism: 5, 5
- Valine, leucine and isoleucine degradation: 5, 3
- Glutamate metabolism: 5, 3
- Secondary transporters: 4, 1
- Citric Acid Cycle: 4, 7
- Redox Metabolism: 4, 2
- Xylan Metabolism: 4, 1
- NAD Metabolism: 4, 4
- Transport of unknown mechanism: 3, 0
- Carbohydrates and related molecules: 3, 3
- Starch and sucrose metabolism: 3, 3
- Nitrogen metabolism: 3, 2
- Folate biosynthesis: 3, 1
- Central Metabolism: 3, 3
- Glycine, serine and threonine metabolism: 3, 5
- Amino acids and related molecules: 3, 3
- Alternate Carbon and Nitrogen source, D Amino acids Metabolism: 2, 0
- Membrane Lipid Metabolism: 2, 3
- Nucleotides: 2, 1
- Stickland Reaction: 2, 1
- Methylglyoxal Metabolism: 2, 2
- Carbohydrate Metabolism: 2, 2
- Cysteine Metabolism: 2, 4
- Aromatic Compound degradation: 2, 0
- ROS Detoxification: 2, 2
- Transport, Outer Membrane: 2, 0
- Alternate Carbon and Nitrogen source, Amines and Polyamines Metabolism: 2, 1
- Polyprenyl Metabolism: 2, 1
- Glucan Metabolism: 2, 1
- Channel-type facilitator: 2, 2
- Biomass and maintenance functions: 2, 2
- TCA cycle: 2, 3
- Gluconeogenesis: 2, 1
- Anaplerotic Reactions: 2, 2
- Inorganic polyphosphates metabolism: 2, 1
- Phenylalanine, tyrosine and tryptophan biosynthesis: 2, 1
- Alternate Carbon and Nitrogen source, Dipeptide Metabolism: 1, 0
- Lipids: 1, 0
- Riboflavin metabolism: 1, 1
- Nucleotides and nucleic acids: 1, 1
- Glycerolipid metabolism: 1, 1
- Sulfur metabolism: 1, 0
- Ubiquinone Biosynthesis: 1, 0
- Pentose and glucuronate interconversions: 1, 1
- ARG transport: 1, 0
- Cellulose Metabolism: 1, 1
- Lysine biosynthesis: 1, 0
- Fatty Acid Metabolism: 1, 0
- Energy Production and Conversion: 1, 0
- One carbon pool by folate: 1, 1
- Valine, leucine, and isoleucine metabolism: 1, 0
- Fatty acid synthesis: 1, 4
- Laminarine Metabolism: 1, 1
- Terpenoid backbone biosynthesis: 1, 1
- Cysteine and methionine metabolism: 1, 1
- Oxidoreduction of electron transfer metabolites: 1, 3
- Other: 1, 0
- D-Arginine and D-ornithine metabolism: 1, 1
- Exchange and demand reactions: 1, 0
- Translation: 1, 1
- Phosphate and sulfur: 1, 0
- Tryptophan metabolism: 1, 1
- Amino sugar and nucleotide sugar metabolism: 1, 1
- Heavy Metal Tolerance: 1, 0

Biomass reaction Biomass reaction: 0.000223 10-Formyltetrahydrofolate + 0.513689 L-Alanine + 0.000223 S-Adenosyl-L-methionine + 0.295792 L-Arginine + 0.241055 L-Asparagine + 0.241055 L-Aspartate + 54.1248 ATP + 0.005205 Calcium + 0.005205 Chloride + 0.000576 Coenzyme A + 0.0001 Co2+ + 0.133508 CTP + 0.000709 Copper + 0.09158 L-Cysteine + 0.026166 DATP + 0.027017 DCTP + 0.027017 DGTP + 0.026166 DTTP + 0.000223 Flavin adenine dinucleotide oxidized + 0.006715 Fe2+ + 0.007808 Iron (Fe3+) + 0.26316 L-Glutamine + 0.26316 L-Glutamate + 0.612638 Glycine + 0.215096 GTP + 48.6015 H2O + 0.094738 L-Histidine + 0.290529 L-Isoleucine + 0.195193 Potassium + 0.450531 L-Leucine + 0.343161 L-Lysine + 0.153686 L-Methionine + 0.008675 Magnesium + 0.000223 5,10-Methylenetetrahydrofolate + 0.000691 Manganese + 0.0001 Menaquinol 8 + 0.001831 Nicotinamide adenine dinucleotide + 0.000447 Nicotinamide adenine dinucleotide phosphate + 0.185265 L-Phenylalanine + 0.221055 L-Proline + 0.000223 Pyridoxal 5'-phosphate + 0.000223 Riboflavin C17H20N4O6 + 0.215792 L-Serine + 0.004338 Sulfate + 0.000223 5,6,7,8-Tetrahydrofolate + 0.000223 Thiamine diphosphate + 0.253687 L-Threonine + 0.056843 L-Tryptophan + 0.137896 L-Tyrosine + 0.1 Undecaprenyl-diphospho-N-acetylmuramoyl-(N-acetylglucosamine)-L-ala-D-glu-meso-2,6-diaminopimeloyl-D-ala-D-ala + 0.144104 UTP + 0.423162 L-Valine + 0.000341 Zinc => 53.95 ADP + 53.95 H+ + 53.9457 Phosphate + 0.773903 Diphosphate